One subsystem of 61645.240 (emmamglass/ProbioticsAndWomensHealth), a genome-scale metabolic model of Enterobacter asburiae: 12 reactions and 29 genes.
The model file names no subsystems; reactions are grouped by the subsystem or pathway that their identifiers have in BiGG, VMH, KEGG or MetaCyc, so a group may be only a fragment of its pathway.
Identifiers like enx:NI40_002095 are KEGG genes, often of other species, which seem to stand in for this genome's matching genes.

1. Complex_II, EC 1.3.5.1
   Q + Succinate <-> Fumarate + QH2  (cytosol)
   Genes: enx:NI40_002095 or eas:Entas_1200 or enx:NI40_006040 or ecle:ECNIH2_02950 or ppan:ESD82_08030 or enx:NI40_014225 or lhk:LHK_02418 or eau:DI57_16535 or lpd:AYR62_15150 or caba:SBC2_75270 or dti:Desti_3492 or enc:ECL_03008 or enx:NI40_002085 or enc:ECL_03010

2. Fumarate Hydratase, EC 4.2.1.2
   L-Malate <-> H2O + Fumarate  (cytosol)
   Genes: eau:DI57_09190 or ccv:CCV52592_0433 or eau:DI57_04965 or eau:DI57_09195

3. Succinate Thiokinase, EC 6.2.1.5
   ATP + CoA + Succinate <-> ADP + Phosphate + Succinyl-CoA  (cytosol)
   Genes: enc:ECL_03003 or cma:Cmaq_1221 or eau:DI57_12310

4. 2-oxoacid dehydrogenase family protein, EC 2.3.1.61
   Dihydrolipoamide-E + Succinyl-CoA <-> S-Succinyldihydrolipoamide-E + CoA  (cytosol)
   Genes: eau:DI57_12315

5. 2-oxoglutarate dehydrogenase E1 component, putative / oxoglutarate decarboxylase, putative / alpha-ketoglutaric dehydrogenase, putative, EC 1.2.4.2
   Enzyme N6-(lipoyl)lysine + 3-Carboxy-1-hydroxypropyl-ThPP <-> TPP + S-Succinyldihydrolipoamide-E  (cytosol)
   Genes: enx:NI40_006050

6. 2-Oxoglutarate Dehydrogenase E1 Component, Putative / Oxoglutarate Decarboxylase, Putative / Alpha-Ketoglutaric Dehydrogenase, Putative, EC 1.2.4.2
   2-Oxoglutarate + TPP + H+ -> 3-Carboxy-1-hydroxypropyl-ThPP + CO2  (cytosol)
   Genes: enx:NI40_006050

7. Malate Dehydrogenase (Nad), EC 1.1.1.299, 1.1.1.37
   NAD + L-Malate <-> NADH + Oxaloacetate + H+  (cytosol)
   Genes: eau:DI57_20815

8. Citrate Synthase, EC 2.3.3.1, 2.3.3.16, 2.3.3.3
   H2O + Acetyl-CoA + Oxaloacetate -> CoA + H+ + Citrate  (cytosol)
   Genes: eau:DI57_12345

9. Aconitate Hydratase, EC 4.2.1.3, 4.2.1.4
   Citrate <-> H2O + cis-Aconitate  (cytosol)
   Genes: hyf:DTO96_101282 or lni:CWR52_08405 or eau:DI57_06530

10. Aconitate Hydratase, Cytoplasmic, Putative / Citrate Hydro-Lyase/Aconitase, Putative, EC 4.2.1.3
   cis-Aconitate + H2O <-> Isocitrate  (cytosol)
   Genes: hyf:DTO96_101282 or lni:CWR52_08405 or eau:DI57_06530

11. Isocitrate:Nadp+ Oxidoreductase, EC 1.1.1.42
   NADP + Isocitrate <-> NADPH + H+ + Oxalosuccinate  (cytosol)
   Genes: enx:NI40_008920

12. IDH (ambiguous), EC 1.1.1.42, 4.1.1.-
   Oxalosuccinate + H+ -> CO2 + 2-Oxoglutarate  (cytosol)
   Genes: enx:NI40_008920

Subsystem: Citrate cycle (TCA cycle)